Cardiolipin Biosynthesis CL(20:4(8Z,11Z,14Z,17Z)/18:2(9Z,12Z)/18:2(9Z,12Z)/18:2(9Z,12Z)) (SMP0072230, PW073246)

Organism: Mus musculus
Category: Metabolic

Summary:
Cardiolipin (CL) is an important component of the inner mitochondrial membrane where it constitutes about 20% of the total lipid composition. It is essential for the optimal function of numerous enzymes that are involved in mitochondrial energy metabolism (Wikipedia). Cardiolipin biosynthesis occurs mainly in the mitochondria, but there also exists an alternative synthesis route for CDP-diacylglycerol that takes place in the endoplasmic reticulum. This second route may supplement this pathway. All membrane-localized enzymes are coloured dark green in the image. First, dihydroxyacetone phosphate (or glycerone phosphate) from glycolysis is used by the cytosolic enzyme glycerol-3-phosphate dehydrogenase [NAD(+)] to synthesize sn-glycerol 3-phosphate. Second, the mitochondrial outer membrane enzyme glycerol-3-phosphate acyltransferase esterifies an acyl-group to the sn-1 position of sn-glycerol 3-phosphate to form 1-acyl-sn-glycerol 3-phosphate (lysophosphatidic acid or LPA). Third, the enzyme 1-acyl-sn-glycerol-3-phosphate acyltransferase converts LPA into phosphatidic acid (PA or 1,2-diacyl-sn-glycerol 3-phosphate) by esterifying an acyl-group to the sn-2 position of the glycerol backbone. PA is then transferred to the inner mitochondrial membrane to continue cardiolipin synthesis. Fourth, magnesium-dependent phosphatidate cytidylyltransferase catalyzes the conversion of PA into CDP-diacylglycerol. Fifth, CDP-diacylglycerol--glycerol-3-phosphate 3-phosphatidyltransferase synthesizes phosphatidylglycerophosphate (PGP). Sixth, phosphatidylglycerophosphatase and protein-tyrosine phosphatase dephosphorylates PGP to form phosphatidylglycerol (PG). Last, cardiolipin synthase catalyzes the synthesis of cardiolipin by transferring a phosphatidyl group from a second CDP-diacylglycerol to PG. It requires a divalent metal cation cofactor.

Steps:
1. NADH + Dihydroxyacetone phosphate + Hydrogen Ion => NAD + Glycerol 3-phosphate; catalysed by Glycerol-3-phosphate dehydrogenase [NAD(+)], cytoplasmic (Gpd1)
2. Eicosatetraenoyl-CoA + Glycerol 3-phosphate => Coenzyme A + LPA(20:4(8Z,11Z,14Z,17Z)/0:0); catalysed by Glycerol-3-phosphate acyltransferase 1, mitochondrial (Gpam)
3. Linoleoyl-CoA + LPA(20:4(8Z,11Z,14Z,17Z)/0:0) => Coenzyme A + PA(20:4(8Z,11Z,14Z,17Z)/18:2(9Z,12Z)); catalysed by 1-acyl-sn-glycerol-3-phosphate acyltransferase epsilon (Agpat5)
4. Transport: PA(20:4(8Z,11Z,14Z,17Z)/18:2(9Z,12Z)) [Mitochondrial Outer Membrane] => PA(20:4(8Z,11Z,14Z,17Z)/18:2(9Z,12Z)) [Mitochondrial Inner Membrane]
5. Cytidine triphosphate + PA(20:4(8Z,11Z,14Z,17Z)/18:2(9Z,12Z)) => CDP-DG(20:4(8Z,11Z,14Z,17Z)/18:2(9Z,12Z)) + Pyrophosphate; catalysed by Phosphatidate cytidylyltransferase 2 (Cds2); EC 2.7.7.41
6. CDP-DG(20:4(8Z,11Z,14Z,17Z)/18:2(9Z,12Z)) + Glycerol 3-phosphate => Cytidine monophosphate + PGP(20:4(8Z,11Z,14Z,17Z)/18:2(9Z,12Z)); catalysed by CDP-diacylglycerol--glycerol-3-phosphate 3-phosphatidyltransferase, mitochondrial (Pgs1); EC 2.7.8.5
7. Water + PGP(20:4(8Z,11Z,14Z,17Z)/18:2(9Z,12Z)) => PG(20:4(8Z,11Z,14Z,17Z)/18:2(9Z,12Z)) + Phosphate; catalysed by Phosphatidylglycerophosphatase and protein-tyrosine phosphatase 1 (Ptpmt1)
8. PG(20:4(8Z,11Z,14Z,17Z)/18:2(9Z,12Z)) + CDP-DG(18:2(9Z,12Z)/18:2(9Z,12Z)) => Cytidine monophosphate + CL(20:4(8Z,11Z,14Z,17Z)/18:2(9Z,12Z)/18:2(9Z,12Z)/18:2(9Z,12Z)); catalysed by Cardiolipin synthase (CMP-forming) (Crls1)

Linked pathways:
Glycolysis via Dihydroxyacetone phosphate

Proteins:
Glycerol-3-phosphate acyltransferase 1, mitochondrial (Gpam, Q61586); Phosphatidylglycerophosphatase and protein-tyrosine phosphatase 1 (Ptpmt1, Q66GT5); CDP-diacylglycerol--glycerol-3-phosphate 3-phosphatidyltransferase, mitochondrial (Pgs1, Q8BHF7); Phosphatidate cytidylyltransferase 2 (Cds2, Q99L43); 1-acyl-sn-glycerol-3-phosphate acyltransferase epsilon (Agpat5, Q9D1E8); Cardiolipin synthase (CMP-forming) (Crls1, Q80ZM8); Glycerol-3-phosphate dehydrogenase [NAD(+)], cytoplasmic (Gpd1, P13707)

Metabolites:
CDP-DG(18:2(9Z,12Z)/18:2(9Z,12Z)); CDP-DG(20:4(8Z,11Z,14Z,17Z)/18:2(9Z,12Z)); CL(20:4(8Z,11Z,14Z,17Z)/18:2(9Z,12Z)/18:2(9Z,12Z)/18:2(9Z,12Z)); Coenzyme A; Cytidine monophosphate; Cytidine triphosphate; Dihydroxyacetone phosphate; Eicosatetraenoyl-CoA; Glycerol 3-phosphate; Hydrogen Ion; LPA(20:4(8Z,11Z,14Z,17Z)/0:0); Linoleoyl-CoA; NAD; NADH; PA(20:4(8Z,11Z,14Z,17Z)/18:2(9Z,12Z)); PG(20:4(8Z,11Z,14Z,17Z)/18:2(9Z,12Z)); PGP(20:4(8Z,11Z,14Z,17Z)/18:2(9Z,12Z)); Phosphate; Pyrophosphate; Water